One subsystem of Halo_GEM_v1 (Halo-GEM), a genome-scale metabolic model of an organism that the file does not name: 7 reactions.

Boundary reactions, extracellular space, both ways: Phosphate; H+; NH3; Sulfate; H2O.

Boundary reactions, extracellular space, leaves the system: Glycolate; Methanol.

Subsystem: Extracellular exchange